Purine catabolism in Streptococcus mutans GS 5
Subsystem of AGORA2 Streptococcus mutans GS 5, a genome-scale metabolic model of Streptococcus mutans GS 5, version 2.01. It holds 16 reactions and 18 genes.

1. 5aizc decarboxylase (5AIZCDC), EC 4.1.1.21
   5-amino-1-(5-phospho-D-ribosyl)imidazole-4-carboxylate + H+ → 5-amino-1-(5-phospho-D-ribosyl)imidazole + CO2  (cytosol)
   Genes: (SMUGS5_RS00310 and SMUGS5_RS00305) or SMUGS5_RS00310 or SMUGS5_RS00305

2. 5-Hydroxyisourate amidohydrolase (5HISAH)
   5-Hydroxyisourate + H2O ⇌ 5-Hydroxy-2-oxo-4-ureido-2,5-dihydro-1H-imidazole-5-carboxylate + H+  (cytosol)
   Genes: WP_002263270.1 or SMUGS5_RS05435

3. Adenosine Deaminase (ADA), EC 3.5.4.4
   Adenosine + H2O + H+ → Inosine + Ammonium  (cytosol)
   Genes: SMUGS5_RS05850 or WP_002265184.1

4. Purine-Nucleoside Phosphorylase (Inosine) (PUNP5), EC 2.4.2.1, 2.4.2.15
   Inosine + phosphate ⇌ Hypoxanthine + alpha-D-Ribose 1-phosphate  (cytosol)
   Genes: (SMUGS5_RS05505 or SMUGS5_RS05515) or (WP_002279725.1 or WP_002264102.1 or WP_002263785.1)

5. Purine-Nucleoside Phosphorylase (Deoxyinosine) (PUNP6), EC 2.4.2.1, 2.4.2.4
   Deoxyinosine + phosphate ⇌ 2-Deoxy-D-ribose 1-phosphate + Hypoxanthine  (cytosol)
   Genes: (SMUGS5_RS05505 or SMUGS5_RS05515) or (WP_002264102.1 or WP_002279725.1 or WP_002263785.1)

6. Purine-Nucleoside Phosphorylase (Deoxyadenosine) (PUNP2), EC 2.4.2.1
   2-deoxyadenosine + phosphate ⇌ 2-Deoxy-D-ribose 1-phosphate + Adenine  (cytosol)
   Genes: (SMUGS5_RS05505 or SMUGS5_RS05515) or (WP_002279725.1 or WP_002264102.1 or WP_002263785.1)

7. Purine-Nucleoside Phosphorylase (Deoxyguanosine) (PUNP4), EC 2.4.2.1, 2.4.2.4
   Deoxyguanosine + phosphate ⇌ 2-Deoxy-D-ribose 1-phosphate + Guanine  (cytosol)
   Genes: (SMUGS5_RS05505 or SMUGS5_RS05515) or (WP_002263785.1 or WP_002264102.1 or WP_002279725.1)

8. Guanine Deaminase (GUAD), EC 3.5.4.3
   Guanine + H2O + H+ → Ammonium + Xanthine  (cytosol)
   Genes: SMUGS5_RS05850 or WP_002265184.1

9. Xanthine hydrolysis (XNTHNH)
   H2O + Xanthine ⇌ 5-Ureido-4-imidazole carboxylate + H+  (cytosol)
   Genes: SMUGS5_RS05455

10. 5-Ureido-4-imidazole carboxylate hydrolase (UICH)
   5-Ureido-4-imidazole carboxylate + H2O + 2 H+ ⇌ 4-Amino-5-imidazolecarboxylic acid + CO2 + Ammonium  (cytosol)
   Genes: SMUGS5_RS01160 or WP_014834809.1

11. Xanthine phosphoribosyltransferase, reversible (XPPTr), EC 2.4.2.22, 2.4.2.8
   Diphosphate + Xanthosine 5-phosphate ⇌ 5-Phospho-alpha-D-ribose 1-diphosphate + Xanthine  (cytosol)
   Genes: hpt [WP_002262637.1] or SMUGS5_RS00060

12. Purine-Nucleoside Phosphorylase (Guanosine) (PUNP3), EC 2.4.2.1, 2.4.2.15
   Guanosine + phosphate ⇌ Guanine + alpha-D-Ribose 1-phosphate  (cytosol)
   Genes: (SMUGS5_RS05505 or SMUGS5_RS05515) or (WP_002264102.1 or WP_002279725.1 or WP_002263785.1)

13. Purine nucleoside:orthophosphate ribosyltransferase (PNSDOPRT)
   Nebularine + phosphate ⇌ Purine + alpha-D-Ribose 1-phosphate  (cytosol)
   Genes: WP_002263785.1 or WP_002279725.1 or WP_002264102.1

14. Urate-3-ribonucleoside:orthophosphate D-ribosyltransferase (URNRT)
   phosphate + Urate-3-ribonucleoside ⇌ alpha-D-Ribose 1-phosphate + Urate  (cytosol)
   Genes: WP_002281782.1 or SMUGS5_RS05035

15. N-Formiminoglycine hydroxylase (FGLYH)
   N-Formimidoylglycine ⇌ 4-Imidazolone + H2O + H+  (cytosol)
   Genes: SMUGS5_RS05455

16. Ureidoglycine aminohydrolase (URDGLYAH), EC 3.5.3.26
   H2O + Ureidoglycine ⇌ Ammonium + (-)-Ureidoglycolate  (cytosol)
   Genes: SMUGS5_RS01160 or WP_014834809.1

Genes: SMUGS5_RS00310, SMUGS5_RS00305, WP_002263270.1, SMUGS5_RS05435, SMUGS5_RS05850, WP_002265184.1, SMUGS5_RS05455, WP_002263785.1, WP_002279725.1, WP_002264102.1, SMUGS5_RS05505, SMUGS5_RS05515, SMUGS5_RS01160, WP_014834809.1, WP_002281782.1, SMUGS5_RS05035, hpt, SMUGS5_RS00060